Biotin metabolism in Aciduliprofundum boonei (strain DSM 19572 / T469)
Subsystem of Path2Models BMID000000141963, a genome-scale metabolic model of Aciduliprofundum boonei (strain DSM 19572 / T469). It holds 5 reactions and 6 genes.
The model assigns no subsystems; reactions are grouped by the KEGG pathway of their KEGG reaction, so a group may be only a fragment of its pathway. Arrows are two-way because the pipeline did not curate directions.

1. Biotinyl-5'-AMP:apo-[carboxylase] ligase (AMP-forming) (MNXR48741_i), EC 6.3.4.10, 6.3.4.11, 6.3.4.15, 6.3.4.9
   H(+) + AMP + Holo-[carboxylase] <=> biotinyl-5'-AMP + Apo-[carboxylase]  (intracellular)
   Genes: ABOO_RS04755 [Aboo_0944]
   KEGG R05145

2. biotin:CoA ligase (AMP-forming) (MNXR934_i), EC 6.2.1.11, 6.3.4.10, 6.3.4.11, 6.3.4.15, 6.3.4.9
   H(+) + ATP + biotin <=> diphosphate(3-) + biotinyl-5'-AMP  (intracellular)
   Genes: ABOO_RS04755 [Aboo_0944]
   KEGG R01074

3. dethiobiotin:sulfur sulfurtransferase (MNXR59220_i), EC 2.8.1.6
   2 H(+) + dethiobiotin(1-) + 2 S-adenosyl-L-methionine + 2 e(-) + a sulfur acceptor <=> biotin + 2 5'-deoxyadenosine + 2 L-methionine zwitterion  (intracellular)
   Genes: ABOO_RS04630 [Aboo_0919]
   KEGG R01078

4. 3-hydroxyglutaryl-[acp]-methyl-ester:NADP+ oxidoreductase (MNXR61368_i), EC 1.1.1.100
   H(+) + NADPH + 3-Ketoglutaryl-[acp] methyl ester <=> NADP(+) + 3-Hydroxyglutaryl-[acp] methyl ester  (intracellular)
   Genes: ABOO_RS01130 [Aboo_0217] or ABOO_RS02315 [Aboo_0462] or ABOO_RS04360 [Aboo_0868] or ABOO_RS06445 [Aboo_1276]
   KEGG R10116

5. 3-hydroxypimeloyl-[acp]-methyl-ester:NADP+ oxidoreductase (MNXR61372_i), EC 1.1.1.100
   H(+) + NADPH + 3-Ketopimeloyl-[acp] methyl ester <=> NADP(+) + 3-Hydroxypimeloyl-[acp] methyl ester  (intracellular)
   Genes: ABOO_RS01130 [Aboo_0217] or ABOO_RS02315 [Aboo_0462] or ABOO_RS04360 [Aboo_0868] or ABOO_RS06445 [Aboo_1276]
   KEGG R10120

Genes: ABOO_RS04755, ABOO_RS04630, ABOO_RS01130, ABOO_RS02315, ABOO_RS04360, ABOO_RS06445